Folate Metabolism in Homo sapiens
Subsystem of UACC_62_Zielinski_2017_core (PhysiCelldFBA/dfba_sbml_models), a genome-scale metabolic model of Homo sapiens. It holds 5 reactions and 6 genes.
The model file names no subsystems; reactions are grouped by the subsystem or pathway that their identifiers have in BiGG, VMH, KEGG or MetaCyc, so a group may be only a fragment of its pathway.

- 5,10-Methylenetetrahydrofolate + NADP+ <=> 5,10-Methenyltetrahydrofolate + NADPH in the cytosol. methylenetetrahydrofolate dehydrogenase (NADP) (EC 1.5.1.5), encoded by MTHFD1.
- H2O + 5,10-Methenyltetrahydrofolate <=> 10-Formyltetrahydrofolate + H+ in the cytosol. methenyltetrahydrofolate cyclohydrolase (EC 1.5.1.15, 3.5.4.9), encoded by MTHFD1 or MTHFD2L or MTHFD2P1.
- 10-Formyltetrahydrofolate + H2O + NADP+ => CO2 + H+ + NADPH + 5,6,7,8-Tetrahydrofolate in the cytosol. formyltetrahydrofolate dehydrogenase (EC 1.5.1.6), encoded by ALDH1L1.
- 5,10-Methylenetetrahydrofolate + NAD+ => 5,10-Methenyltetrahydrofolate + NADH in the mitochondrion. methylenetetrahydrofolate dehydrogenase (NAD), mitochondrial (EC 1.5.1.15), encoded by MTHFD2.
- H2O + 5,10-Methenyltetrahydrofolate <=> 10-Formyltetrahydrofolate + H+ in the mitochondrion. methenyltetrahydrifikate cyclohydrolase, mitochondrial (EC 1.5.1.15, 3.5.4.9), encoded by MTHFD1L or MTHFD2.

Genes: ALDH1L1, MTHFD1, MTHFD2L, MTHFD2P1, MTHFD1L, MTHFD2